Biosynthesis of secondary metabolites - Arcobacter cloacae (part 2 of 2)
KEGG pathway aclo01110
Organism: Arcobacter cloacae (Prokaryotes > Bacteria > Campylobacterota > Arcobacter)
Projected from a reference pathway through KEGG orthologs, so not all of it need apply to this organism.

Further reactions
* L-Arogenate <=> L-Phenylalanine. L-Arogenate <=> L-Phenylalanine + H2O + CO2 (R00691, EC 4.2.1.51). Catalysed by chorismate mutase / prephenate dehydratase: pheA, ACLO_a0131.
* trans,trans-Farnesyl diphosphate <=> di-trans,poly-cis-Undecaprenyl diphosphate. trans,trans-Farnesyl diphosphate + 8 Isopentenyl diphosphate <=> di-trans,poly-cis-Undecaprenyl diphosphate + 8 Diphosphate (R06447, EC 2.5.1.31). Catalysed by undecaprenyl diphosphate synthase: ispU (ACLO_2491).
* trans,trans-Farnesyl diphosphate <=> all-trans-Octaprenyl diphosphate. trans,trans-Farnesyl diphosphate + 5 Isopentenyl diphosphate <=> all-trans-Octaprenyl diphosphate + 5 Diphosphate (R09248, EC 2.5.1.90). Catalysed by octaprenyl-diphosphate synthase: ispB (ACLO_0503).
* Acyl-carrier protein + Malonyl-CoA <=> Malonyl-[acyl-carrier protein]. Malonyl-CoA + Acyl-carrier protein <=> CoA + Malonyl-[acyl-carrier protein] (R01626, EC 2.3.1.39). Catalysed by [acyl-carrier-protein] S-malonyltransferase: fabD (ACLO_1808).
* Acetyl-CoA <=> Malonyl-CoA. ATP + Acetyl-CoA + HCO3- <=> ADP + Orthophosphate + Malonyl-CoA (R00742, EC 6.4.1.2). Catalysed by acetyl-CoA carboxylase, biotin carboxylase subunit: accC (ACLO_0038); acetyl-CoA carboxylase carboxyl transferase subunit alpha: accA (ACLO_2358); acetyl-CoA carboxylase carboxyl transferase subunit beta: accD (ACLO_0563); acetyl-CoA carboxylase biotin carboxyl carrier protein: accB (ACLO_0037).
* Acetate <=> Acetyl-CoA. ATP + Acetate + CoA <=> AMP + Diphosphate + Acetyl-CoA (R00235, EC 6.2.1.1). Catalysed by acetyl-CoA synthetase: ACLO_2180.
* Propanoyl-CoA + Acetyl-CoA <=> 2-Methylacetoacetyl-CoA. Propanoyl-CoA + Acetyl-CoA <=> CoA + 2-Methylacetoacetyl-CoA (R00927, EC 2.3.1.16). Catalysed by acetyl-CoA acyltransferase: fadI.
* Malonyl-CoA <=> Dodecanoyl-[acyl-carrier protein]. Malonyl-CoA + Acetyl-CoA <=> Dodecanoyl-[acyl-carrier protein] (R11671). Catalysed by 3-oxoacyl-[acyl-carrier protein] reductase: fabG (ACLO_2355); enoyl-[acyl-carrier protein] reductase I: fabI (ACLO_2421); [acyl-carrier-protein] S-malonyltransferase: fabD.
* L-Aspartate <=> Oxaloacetate. L-Aspartate + 2-Oxoglutarate <=> Oxaloacetate + L-Glutamate (R00355, EC 2.6.1.1). Catalysed by aspartate aminotransferase: aspB.
* Oxaloacetate <=> Phosphoenolpyruvate. ATP + Oxaloacetate <=> ADP + Phosphoenolpyruvate + CO2 (R00341, EC 4.1.1.49). Catalysed by phosphoenolpyruvate carboxykinase (ATP): pckA (ACLO_1339).
* Pyruvate <=> Phosphoenolpyruvate. ATP + Pyruvate <=> ADP + Phosphoenolpyruvate (R00200, EC 2.7.1.40). Catalysed by pyruvate kinase: pykF (ACLO_0382).
* Pyruvate <=> Acetyl-CoA. 2 Reduced ferredoxin + Acetyl-CoA + CO2 + 2 H+ <=> 2 Oxidized ferredoxin + Pyruvate + CoA (R01196, EC 1.2.7.1, 1.2.7.11). Catalysed by pyruvate ferredoxin oxidoreductase alpha subunit: porA (ACLO_0157); pyruvate ferredoxin oxidoreductase beta subunit: porB (ACLO_0156); pyruvate ferredoxin oxidoreductase delta subunit: porD (ACLO_0158); pyruvate ferredoxin oxidoreductase gamma subunit: porG (ACLO_0159); 2-oxoglutarate/2-oxoacid ferredoxin oxidoreductase subunit alpha: oorA (ACLO_0956); 2-oxoglutarate/2-oxoacid ferredoxin oxidoreductase subunit beta: oorB (ACLO_0955).
* 4-Coumarate <=> 4-Hydroxystyrene. 4-Coumarate <=> 4-Hydroxystyrene + CO2 (R02952, EC 4.1.1.102). Catalysed by flavin prenyltransferase: ubiX.
* Sinapyl alcohol <=> Syringyl lignin (R03919, EC 1.11.1.21). Catalysed by catalase-peroxidase: ACLO_1776.
* (S)-4-Hydroxymandelate <=> 4-Hydroxyphenylglyoxylate. (S)-4-Hydroxymandelate + Oxygen <=> 4-Hydroxyphenylglyoxylate + Hydrogen peroxide (R06633, EC 1.1.3.46). Catalysed by 4-hydroxymandelate oxidase: ACLO_0849.
* L-Tyrosine <=> 3-(4-Hydroxyphenyl)pyruvate. L-Tyrosine + 2-Oxoglutarate <=> 3-(4-Hydroxyphenyl)pyruvate + L-Glutamate (R00734, EC 2.6.1.1, 2.6.1.9). Catalysed by aspartate aminotransferase: aspB; histidinol-phosphate aminotransferase: hisC.
* Coniferyl alcohol <=> Guaiacyl lignin (R02596, EC 1.11.1.21). Catalysed by catalase-peroxidase: ACLO_1776.
* 4-Coumaryl alcohol <=> p-Hydroxyphenyl lignin (R04007, EC 1.11.1.21). Catalysed by catalase-peroxidase: ACLO_1776.
* Dimethylallyl diphosphate <=> tRNA containing 6-isopentenyladenosine. Dimethylallyl diphosphate + tRNA adenine <=> Diphosphate + tRNA containing 6-isopentenyladenosine (R01122, EC 2.5.1.75). Catalysed by tRNA dimethylallyltransferase: miaA (ACLO_0077).
* Dimethylallyl diphosphate <=> 1-Hydroxy-2-methyl-2-butenyl 4-diphosphate. Dimethylallyl diphosphate + 2 Oxidized ferredoxin + H2O <=> 1-Hydroxy-2-methyl-2-butenyl 4-diphosphate + 2 Reduced ferredoxin + 2 H+ (R08210, EC 1.17.7.4). Catalysed by 4-hydroxy-3-methylbut-2-en-1-yl diphosphate reductase: ispH.
* Chorismate <=> 3-[(1-Carboxyvinyl)oxy]benzoate. Chorismate <=> 3-[(1-Carboxyvinyl)oxy]benzoate + H2O (R10666, EC 4.2.1.151). Catalysed by chorismate dehydratase: mqnA2 (ACLO_2304).
* 3-[(1-Carboxyvinyl)oxy]benzoate <=> 6-Amino-6-deoxyfutalosine. S-Adenosyl-L-methionine + 3-[(1-Carboxyvinyl)oxy]benzoate + H2O <=> 6-Amino-6-deoxyfutalosine + L-Methionine + HCO3- (R10667, EC 2.5.1.120). Catalysed by aminodeoxyfutalosine synthase: ACLO_0374.
* 6-Amino-6-deoxyfutalosine <=> Dehypoxanthine futalosine. 6-Amino-6-deoxyfutalosine + H2O <=> Dehypoxanthine futalosine + Adenine (R10668, EC 3.2.2.30). Catalysed by adenosylhomocysteine/aminodeoxyfutalosine nucleosidase: pfs (ACLO_1807).
* Dehypoxanthine futalosine <=> Cyclic dehypoxanthine futalosine. Dehypoxanthine futalosine + S-Adenosyl-L-methionine <=> Cyclic dehypoxanthine futalosine + 5'-Deoxyadenosine + L-Methionine (R08588, EC 1.21.98.1). Catalysed by cyclic dehypoxanthinyl futalosine synthase: mqnC (ACLO_1355).
* Cyclic dehypoxanthine futalosine <=> 1,4-Dihydroxy-6-naphthoate. Cyclic dehypoxanthine futalosine <=> 1,4-Dihydroxy-6-naphthoate + Glycerone (R08589, EC 4.1.99.29). Catalysed by 5,8-dihydroxy-2-naphthoate synthase: mqnD (ACLO_2524).
* 6-Amino-6-deoxyfutalosine <=> Futalosine. 6-Amino-6-deoxyfutalosine + H2O <=> Futalosine + Ammonia (R10695, EC 3.5.4.40). Catalysed by aminodeoxyfutalosine deaminase: ACLO_0621.
* Isochorismate <=> Salicylate. Isochorismate <=> Salicylate + Pyruvate (R06602, EC 4.2.99.21). Catalysed by isochorismate pyruvate lyase: ACLO_1128.
* 2-Oxoglutarate <=> Succinyl-CoA. 2 Reduced ferredoxin + Succinyl-CoA + CO2 + 2 H+ <=> 2 Oxidized ferredoxin + 2-Oxoglutarate + CoA (R01197, EC 1.2.7.11, 1.2.7.3). Catalysed by 2-oxoglutarate/2-oxoacid ferredoxin oxidoreductase subunit alpha: oorA; 2-oxoglutarate/2-oxoacid ferredoxin oxidoreductase subunit beta: oorB; 2-oxoglutarate ferredoxin oxidoreductase subunit delta: oorD (ACLO_0957); 2-oxoglutarate ferredoxin oxidoreductase subunit gamma: oorC (ACLO_0954).
* L-Glutamate <=> 2-Oxoglutarate. 2 L-Glutamate + NADP+ <=> L-Glutamine + 2-Oxoglutarate + NADPH + H+ (R00114, EC 1.4.1.13). Catalysed by glutamate synthase (NADPH) large chain: gltB (ACLO_2099); glutamate synthase (NADPH) small chain: ACLO_0021, gltD (ACLO_2098).
* L-Glutamate <=> L-Glutamyl 5-phosphate. ATP + L-Glutamate <=> ADP + L-Glutamyl 5-phosphate (R00239, EC 2.7.2.11). Catalysed by glutamate 5-kinase: proB (ACLO_1829).
* L-Glutamate <=> N-Acetyl-L-glutamate. Acetyl-CoA + L-Glutamate <=> CoA + N-Acetyl-L-glutamate (R00259, EC 2.3.1.1). Catalysed by amino-acid N-acetyltransferase: ACLO_1087; glutamate N-acetyltransferase / amino-acid N-acetyltransferase: argJ (ACLO_2067).
* N-Acetyl-L-glutamate <=> N-Acetyl-L-glutamate 5-phosphate. ATP + N-Acetyl-L-glutamate <=> ADP + N-Acetyl-L-glutamate 5-phosphate (R02649, EC 2.7.2.8). Catalysed by acetylglutamate kinase: argB (ACLO_2343).
* L-Glutamate + L-Aspartate 4-semialdehyde <=> 2-Oxoglutarate + L-2,4-Diaminobutanoate (R06977, EC 2.6.1.76). Catalysed by diaminobutyrate-2-oxoglutarate transaminase: ectB (ACLO_1889).
* Uroporphyrinogen I <=> Coproporphyrinogen I. Uroporphyrinogen I <=> Coproporphyrinogen I + 4 CO2 (R04972, EC 4.1.1.37). Catalysed by uroporphyrinogen decarboxylase: hemE.
* Heme <=> Biliverdin-IX-delta. Heme + 3 Reduced acceptor + 3 Oxygen <=> Biliverdin-IX-delta + CO + Fe2+ + 3 Acceptor + 3 H2O (R11816, EC 1.14.99.58). Catalysed by heme oxygenase (biliverdin-IX-beta and delta-forming): ACLO_1057.
* 3-Phospho-D-glycerate <=> 3-Phospho-D-glyceroyl phosphate. ATP + 3-Phospho-D-glycerate <=> ADP + 3-Phospho-D-glyceroyl phosphate (R01512, EC 2.7.2.3). Catalysed by phosphoglycerate kinase: pgk (ACLO_2423).
* 3-Phospho-D-glycerate <=> 3-Phosphonooxypyruvate. 3-Phospho-D-glycerate + NAD+ <=> 3-Phosphonooxypyruvate + NADH + H+ (R01513, EC 1.1.1.95). Catalysed by D-3-phosphoglycerate dehydrogenase / 2-oxoglutarate reductase: serA (ACLO_2365).
* L-Serine <=> Pyruvate. L-Serine <=> Pyruvate + Ammonia (R00220, EC 4.3.1.19). Catalysed by threonine dehydratase: ilvA (ACLO_2339).
* L-Serine <=> O-Phospho-L-serine. O-Phospho-L-serine + H2O <=> L-Serine + Orthophosphate (R00582, EC 3.1.3.3). Catalysed by phosphoserine phosphatase: serB (ACLO_0348).
* L-Cystathionine <=> L-Homocysteine. L-Cystathionine + H2O <=> L-Homocysteine + Ammonia + Pyruvate (R01286, EC 4.4.1.13). Catalysed by cysteine-S-conjugate beta-lyase: metC (ACLO_1952); cysteine-S-conjugate beta-lyase: ACLO_0443.
* L-Homocysteine <=> L-Methionine. 5-Methyltetrahydrofolate + L-Homocysteine <=> Tetrahydrofolate + L-Methionine (R00946, EC 2.1.1.13). Catalysed by 5-methyltetrahydrofolate--homocysteine methyltransferase: metH (ACLO_0134).
* 2-(2'-Methylthio)ethylmalic acid <=> 3-(2'-Methylthio)ethylmalic acid (R08620, EC 4.2.1.170). Catalysed by 3-isopropylmalate/(R)-2-methylmalate dehydratase large subunit: leuC.
* 2-Oxo-5-methylthiopentanoic acid <=> Homomethionine. 2-Oxo-5-methylthiopentanoic acid + L-Amino acid <=> Homomethionine + 2-Oxo acid (R08622, EC 2.6.1.-). Catalysed by branched-chain amino acid aminotransferase: ilvE.
* L-Homocysteine <=> L-Methionine. 5-Methyltetrahydropteroyltri-L-glutamate + L-Homocysteine <=> Tetrahydropteroyltri-L-glutamate + L-Methionine (R04405, EC 2.1.1.14). Catalysed by 5-methyltetrahydropteroyltriglutamate--homocysteine methyltransferase: metE (ACLO_2338).
* 2-Phospho-D-glycerate <=> Phosphoenolpyruvate. 2-Phospho-D-glycerate <=> Phosphoenolpyruvate + H2O (R00658, EC 4.2.1.11). Catalysed by enolase 1/2/3: eno (ACLO_2517).
* 2-Phospho-D-glycerate <=> 3-Phospho-D-glycerate (R01518, EC 5.4.2.12). Catalysed by 2,3-bisphosphoglycerate-independent phosphoglycerate mutase: pgm (ACLO_2296).
* Ammonia <=> L-Glutamine. L-Glutamine + H2O <=> L-Glutamate + Ammonia (R00256, EC 3.5.1.2, 6.3.5.5). Catalysed by glutaminase: glsA (ACLO_2656); carbamoyl-phosphate synthase large subunit: carB; carbamoyl-phosphate synthase small subunit: carA; phosphoribosylformylglycinamidine synthase subunit PurQ / glutaminase: purQ (ACLO_2432).
* L-Proline <=> (S)-1-Pyrroline-5-carboxylate. L-Proline + NAD+ <=> (S)-1-Pyrroline-5-carboxylate + NADH + H+ (R01248, EC 1.5.1.2). Catalysed by pyrroline-5-carboxylate reductase: proC (ACLO_0724).
* L-Proline <=> (S)-1-Pyrroline-5-carboxylate. L-Proline + NADP+ <=> (S)-1-Pyrroline-5-carboxylate + NADPH + H+ (R01251, EC 1.5.1.2). Catalysed by pyrroline-5-carboxylate reductase: proC.
* CDP-diacylglycerol <=> Phosphatidylserine. CDP-diacylglycerol + L-Serine <=> CMP + Phosphatidylserine (R01800, EC 2.7.8.8). Catalysed by CDP-diacylglycerol---serine O-phosphatidyltransferase: pssA (ACLO_1397).
* Phosphatidylserine <=> Phosphatidylethanolamine. Phosphatidylserine <=> Phosphatidylethanolamine + CO2 (R02055, EC 4.1.1.65). Catalysed by phosphatidylserine decarboxylase: psd (ACLO_2477).
* Phosphatidate <=> CDP-diacylglycerol. CTP + Phosphatidate <=> Diphosphate + CDP-diacylglycerol (R01799, EC 2.7.7.41). Catalysed by phosphatidate cytidylyltransferase: cdsA (ACLO_0190).
* Phosphatidate <=> 1-Acyl-sn-glycerol 3-phosphate. Phosphatidate + CoA <=> 1-Acyl-sn-glycerol 3-phosphate + Acyl-CoA (R02241, EC 2.3.1.51). Catalysed by 1-acyl-sn-glycerol-3-phosphate acyltransferase: plsC (ACLO_2430).
* 1,2-Diacyl-sn-glycerol <=> Phosphatidate. ATP + 1,2-Diacyl-sn-glycerol <=> ADP + Phosphatidate (R02240, EC 2.7.1.107). Catalysed by diacylglycerol kinase (ATP): dgkA (ACLO_2647).
* Phosphatidylcholine <=> (9Z,12Z,15Z)-Octadecatrienoic acid. Phosphatidylcholine + H2O <=> 1-Acyl-sn-glycero-3-phosphocholine + (9Z,12Z,15Z)-Octadecatrienoic acid (R07859, EC 3.1.1.4). Catalysed by phospholipase A1/A2: pldA (ACLO_0949).
* Phosphatidylcholine <=> (9Z,12Z,15Z)-Octadecatrienoic acid. Phosphatidylcholine + H2O <=> 2-Acyl-sn-glycero-3-phosphocholine + (9Z,12Z,15Z)-Octadecatrienoic acid (R07860, EC 3.1.1.32). Catalysed by phospholipase A1/A2: pldA.
* ADP <=> ATP. ATP + NDP <=> ADP + Nucleoside triphosphate (R00331, EC 2.7.4.6). Catalysed by nucleoside-diphosphate kinase: ndk (ACLO_0398).
* L-Glutamate 5-semialdehyde <=> L-Glutamyl 5-phosphate. L-Glutamate 5-semialdehyde + Orthophosphate + NADP+ <=> L-Glutamyl 5-phosphate + NADPH + H+ (R03313, EC 1.2.1.41). Catalysed by glutamate-5-semialdehyde dehydrogenase: proA (ACLO_2025).
* N-Acetyl-L-glutamate 5-semialdehyde <=> N-Acetyl-L-glutamate 5-phosphate. N-Acetyl-L-glutamate 5-semialdehyde + Orthophosphate + NADP+ <=> N-Acetyl-L-glutamate 5-phosphate + NADPH + H+ (R03443, EC 1.2.1.38). Catalysed by N-acetyl-gamma-glutamyl-phosphate reductase: argC (ACLO_0772).
* S-Adenosylmethioninamine + Putrescine <=> Spermidine. S-Adenosylmethioninamine + Putrescine <=> 5'-Methylthioadenosine + Spermidine (R01920, EC 2.5.1.16). Catalysed by spermidine synthase: speE (ACLO_0107).
* sn-Glycerol 3-phosphate <=> Glycerone phosphate. sn-Glycerol 3-phosphate + NAD+ <=> Glycerone phosphate + NADH + H+ (R00842, EC 1.1.1.94). Catalysed by glycerol-3-phosphate dehydrogenase (NAD(P)+): gpsA (ACLO_0026).
* sn-Glycerol 3-phosphate <=> Glycerone phosphate. sn-Glycerol 3-phosphate + NADP+ <=> Glycerone phosphate + NADPH + H+ (R00844, EC 1.1.1.94). Catalysed by glycerol-3-phosphate dehydrogenase (NAD(P)+): gpsA.
* sn-Glycerol 3-phosphate <=> 1-Acyl-sn-glycerol 3-phosphate. Acyl phosphate + sn-Glycerol 3-phosphate <=> 1-Acyl-sn-glycerol 3-phosphate + Orthophosphate (R12241, EC 2.3.1.275). Catalysed by acyl phosphate:glycerol-3-phosphate acyltransferase: plsY (ACLO_2379).
* D-Ribulose 5-phosphate <=> D-Xylulose 5-phosphate (R01529, EC 5.1.3.1). Catalysed by ribulose-phosphate 3-epimerase: rpe (ACLO_0950).
* 2-Polyprenyl-6-methoxy-1,4-benzoquinone <=> 2-Polyprenyl-3-methyl-6-methoxy-1,4-benzoquinone. 2-Polyprenyl-6-methoxy-1,4-benzoquinone + S-Adenosyl-L-methionine <=> 2-Polyprenyl-3-methyl-6-methoxy-1,4-benzoquinone + S-Adenosyl-L-homocysteine (R08774). Catalysed by demethylmenaquinone methyltransferase / 2-methoxy-6-polyprenyl-1,4-benzoquinol methylase: ubiE.
* D-Fructose 1,6-bisphosphate <=> Glycerone phosphate + D-Glyceraldehyde 3-phosphate (R01068, EC 4.1.2.13). Catalysed by fructose-bisphosphate aldolase, class II: fbaA (ACLO_0489).
* D-Glyceraldehyde 3-phosphate <=> Glycerone phosphate (R01015, EC 5.3.1.1). Catalysed by triosephosphate isomerase (TIM): tpiA (ACLO_2422).
* D-Glyceraldehyde 3-phosphate <=> 3-Phospho-D-glyceroyl phosphate. D-Glyceraldehyde 3-phosphate + Orthophosphate + NAD+ <=> 3-Phospho-D-glyceroyl phosphate + NADH + H+ (R01061, EC 1.2.1.12). Catalysed by glyceraldehyde 3-phosphate dehydrogenase (phosphorylating): ACLO_0109, gapA (ACLO_2424).
* D-Glyceraldehyde 3-phosphate + D-Fructose 6-phosphate <=> D-Erythrose 4-phosphate + D-Xylulose 5-phosphate. D-Fructose 6-phosphate + D-Glyceraldehyde 3-phosphate <=> D-Erythrose 4-phosphate + D-Xylulose 5-phosphate (R01067, EC 2.2.1.1). Catalysed by transketolase: tkt (ACLO_0304).
* D-Glyceraldehyde 3-phosphate + Sedoheptulose 7-phosphate <=> D-Xylulose 5-phosphate + D-Ribose 5-phosphate. Sedoheptulose 7-phosphate + D-Glyceraldehyde 3-phosphate <=> D-Ribose 5-phosphate + D-Xylulose 5-phosphate (R01641, EC 2.2.1.1). Catalysed by transketolase: tkt.
* D-Ribose 5-phosphate <=> 5-Phospho-alpha-D-ribose 1-diphosphate. ATP + D-Ribose 5-phosphate <=> AMP + 5-Phospho-alpha-D-ribose 1-diphosphate (R01049, EC 2.7.6.1). Catalysed by ribose-phosphate pyrophosphokinase: prs (ACLO_0613).
* D-Ribose 5-phosphate <=> D-Ribulose 5-phosphate (R01056, EC 5.3.1.6). Catalysed by ribose 5-phosphate isomerase B: rpiB (ACLO_0783).
* D-Glyceraldehyde 3-phosphate + Sedoheptulose 7-phosphate <=> D-Erythrose 4-phosphate + D-Fructose 6-phosphate. Sedoheptulose 7-phosphate + D-Glyceraldehyde 3-phosphate <=> D-Erythrose 4-phosphate + D-Fructose 6-phosphate (R08575, EC 2.2.1.2). Catalysed by transaldolase: tal (ACLO_0349).
* D-Fructose 6-phosphate <=> D-Fructose 1,6-bisphosphate. D-Fructose 1,6-bisphosphate + H2O <=> D-Fructose 6-phosphate + Orthophosphate (R00762, EC 3.1.3.11). Catalysed by fructose-1,6-bisphosphatase I: fbp (ACLO_1347).
* L-2-Aminoadipate <=> 2-Oxoadipate. L-2-Aminoadipate + 2-Oxoglutarate <=> 2-Oxoadipate + L-Glutamate (R01939, EC 2.6.1.39). Catalysed by 2-aminoadipate transaminase: ACLO_2332.
* Indole <=> L-Tryptophan. L-Serine + Indole <=> L-Tryptophan + H2O (R00674, EC 4.2.1.20). Catalysed by tryptophan synthase alpha chain: trpA; tryptophan synthase beta chain: trpB1, trpB2.
* L-Arginine <=> Agmatine. L-Arginine <=> Agmatine + CO2 (R00566, EC 4.1.1.19). Catalysed by arginine decarboxylase: speA (ACLO_1069).
* Agmatine <=> Putrescine. Agmatine + H2O <=> Putrescine + Urea (R01157, EC 3.5.3.11). Catalysed by agmatinase: speB (ACLO_1797).
* Agmatine <=> N1-[(S)-3-amino-3-carboxypropyl]agmatine. N1-[(S)-3-amino-3-carboxypropyl]agmatine + NADP+ + H2O <=> Agmatine + L-Aspartate 4-semialdehyde + NADPH + H+ (R13291, EC 1.5.1.55). Catalysed by carboxyaminopropylagmatine dehydrogenase: ACLO_1910.
* N1-[(S)-3-amino-3-carboxypropyl]agmatine <=> N1-(3-Aminopropyl)agmatine. N1-[(S)-3-amino-3-carboxypropyl]agmatine <=> N1-(3-Aminopropyl)agmatine + CO2 (R13284, EC 4.1.1.127). Catalysed by carboxyaminopropylagmatine decarboxylase: nspC (ACLO_1908).
* Prephenate <=> 3-(4-Hydroxyphenyl)pyruvate. Prephenate + NAD+ <=> 3-(4-Hydroxyphenyl)pyruvate + CO2 + NADH + H+ (R01728, EC 1.3.1.12). Catalysed by prephenate dehydrogenase: tyrA (ACLO_1357).
* Isocitrate <=> Oxalosuccinate. Isocitrate + NADP+ <=> Oxalosuccinate + NADPH + H+ (R01899, EC 1.1.1.42). Catalysed by isocitrate dehydrogenase: icd (ACLO_1440).
* Oxalosuccinate <=> 2-Oxoglutarate. Oxalosuccinate <=> 2-Oxoglutarate + CO2 (R00268, EC 1.1.1.42). Catalysed by isocitrate dehydrogenase: icd.
* (S)-Malate <=> Oxaloacetate. (S)-Malate + Quinone <=> Oxaloacetate + Hydroquinone (R00361, EC 1.1.5.4). Catalysed by malate dehydrogenase (quinone): mqo (ACLO_0648).
* (S)-Malate <=> Fumarate. (S)-Malate <=> Fumarate + H2O (R01082, EC 4.2.1.2). Catalysed by fumarate hydratase, class I: fumA (ACLO_2183); fumarate hydratase, class II: ACLO_a0121.
* D-Glucose 1-phosphate <=> alpha-D-Glucose 6-phosphate (R00959, EC 5.4.2.2). Catalysed by phosphomannomutase / phosphoglucomutase: ACLO_0925, ACLO_2032.
* alpha-D-Glucose 6-phosphate <=> beta-D-Glucose 6-phosphate (R02739, EC 5.3.1.9). Catalysed by glucose-6-phosphate isomerase: pgi (ACLO_0923).
* alpha-D-Glucose 6-phosphate <=> beta-D-Fructose 6-phosphate (R02740, EC 5.3.1.9). Catalysed by glucose-6-phosphate isomerase: pgi.
* alpha-D-Glucose 6-phosphate <=> D-Fructose 6-phosphate (R13199, EC 5.3.1.9). Catalysed by glucose-6-phosphate isomerase: pgi.
* D-Glucose 1-phosphate <=> D-Glucose 6-phosphate (R08639, EC 5.4.2.2). Catalysed by phosphomannomutase / phosphoglucomutase: ACLO_0925, ACLO_2032.
* D-Glucose 6-phosphate <=> D-Fructose 6-phosphate (R00771, EC 5.3.1.9). Catalysed by glucose-6-phosphate isomerase: pgi.
* 1D-myo-Inositol 3-phosphate <=> myo-Inositol. 1D-myo-Inositol 3-phosphate + H2O <=> myo-Inositol + Orthophosphate (R01187, EC 3.1.3.25). Catalysed by myo-inositol-1(or 4)-monophosphatase: suhB (ACLO_0558), ACLO_2097.
* L-Homoserine <=> O-Succinyl-L-homoserine. Succinyl-CoA + L-Homoserine <=> CoA + O-Succinyl-L-homoserine (R01777, EC 2.3.1.46). Catalysed by homoserine O-acetyltransferase/O-succinyltransferase: metX (ACLO_1114).
* O-Succinyl-L-homoserine <=> Succinate + L-Cystathionine. O-Succinyl-L-homoserine + L-Cysteine <=> L-Cystathionine + Succinate (R03260, EC 2.5.1.48). Catalysed by cystathionine gamma-synthase: ACLO_1953.
* Succinate <=> Fumarate. Quinone + Succinate <=> Hydroquinone + Fumarate (R02164, EC 1.3.5.1). Catalysed by succinate dehydrogenase flavoprotein subunit: frdA (ACLO_0427); succinate dehydrogenase iron-sulfur subunit: frdB (ACLO_0426); succinate dehydrogenase subunit C: frdC (ACLO_0428).
* L-Threonine <=> 2-Oxobutanoate. L-Threonine <=> 2-Oxobutanoate + Ammonia (R00996, EC 4.3.1.19). Catalysed by threonine dehydratase: ilvA.
* Fe-coproporphyrin III <=> Coproporphyrin III. Fe-coproporphyrin III + 2 H+ <=> Coproporphyrin III + Fe2+ (R11329, EC 4.99.1.9). Catalysed by protoporphyrin/coproporphyrin ferrochelatase: hemH1, hemH2.
* Aminofructose 6-phosphate <=> Iminoerythrose 4-phosphate. Aminofructose 6-phosphate + D-Ribose 5-phosphate <=> Iminoerythrose 4-phosphate + Sedoheptulose 7-phosphate (R06590, EC 2.2.1.1). Catalysed by transketolase: tkt.
* AMP <=> ADP. ATP + AMP <=> 2 ADP (R00127, EC 2.7.4.3). Catalysed by adenylate kinase: adkII (ACLO_0896), adk (ACLO_0897).
* IMP <=> 1-(5'-Phosphoribosyl)-5-formamido-4-imidazolecarboxamide. IMP + H2O <=> 1-(5'-Phosphoribosyl)-5-formamido-4-imidazolecarboxamide (R01127, EC 3.5.4.10). Catalysed by phosphoribosylaminoimidazolecarboxamide formyltransferase / IMP cyclohydrolase: purH (ACLO_1883).
* IMP <=> Xanthosine 5'-phosphate. IMP + NAD+ + H2O <=> Xanthosine 5'-phosphate + NADH + H+ (R01130, EC 1.1.1.205). Catalysed by IMP dehydrogenase: guaB (ACLO_1543).
* Xanthosine 5'-phosphate <=> Xanthine. Xanthosine 5'-phosphate + Diphosphate <=> Xanthine + 5-Phospho-alpha-D-ribose 1-diphosphate (R02142, EC 2.4.2.22). Catalysed by xanthine phosphoribosyltransferase: ACLO_0938.
* Xanthosine 5'-phosphate <=> Xanthosine. Xanthosine 5'-phosphate + H2O <=> Xanthosine + Orthophosphate (R02719, EC 3.1.3.5). Catalysed by 5'/3'-nucleotidase: umpG (ACLO_2570).
* Xanthosine <=> Xanthine. Xanthosine + Orthophosphate <=> Xanthine + alpha-D-Ribose 1-phosphate (R02297, EC 2.4.2.1). Catalysed by purine/pyrimidine-nucleoside phosphorylase: ACLO_0932, ACLO_1559.
* L-Asparagine <=> L-Aspartate. L-Asparagine + H2O <=> L-Aspartate + Ammonia (R00485, EC 3.5.1.1). Catalysed by L-asparaginase: ACLO_1802.
* Sulfate <=> Adenylyl sulfate. ATP + Sulfate <=> Diphosphate + Adenylyl sulfate (R00529, EC 2.7.7.4). Catalysed by sulfate adenylyltransferase subunit 1: cysN (ACLO_2625); sulfate adenylyltransferase subunit 2: cysD (ACLO_2624).
* L-Asparagine <=> L-Aspartate. ATP + L-Aspartate + L-Glutamine + H2O <=> AMP + Diphosphate + L-Asparagine + L-Glutamate (R00578, EC 6.3.5.4). Catalysed by asparagine synthase (glutamine-hydrolysing): asnBII (ACLO_0042).
* 5-Phosphoribosylamine <=> 5-Phospho-alpha-D-ribose 1-diphosphate. 5-Phosphoribosylamine + Diphosphate + L-Glutamate <=> L-Glutamine + 5-Phospho-alpha-D-ribose 1-diphosphate + H2O (R01072, EC 2.4.2.14). Catalysed by amidophosphoribosyltransferase: purF (ACLO_2402).
* L-Leucine <=> 4-Methyl-2-oxopentanoate. L-Leucine + 2-Oxoglutarate <=> 4-Methyl-2-oxopentanoate + L-Glutamate (R01090, EC 2.6.1.42). Catalysed by branched-chain amino acid aminotransferase: ilvE.
* Apo-[acyl-carrier protein] <=> Acyl-carrier protein. CoA + Apo-[acyl-carrier protein] <=> Adenosine 3',5'-bisphosphate + Acyl-carrier protein (R01625, EC 2.7.8.7). Catalysed by holo-[acyl-carrier protein] synthase: acpS (ACLO_0346).
* (S)-3-Hydroxybutanoyl-CoA <=> Acetoacetyl-CoA. (S)-3-Hydroxybutanoyl-CoA + NAD+ <=> Acetoacetyl-CoA + NADH + H+ (R01975, EC 1.1.1.35). Catalysed by 3-hydroxyacyl-CoA dehydrogenase / enoyl-CoA hydratase / 3-hydroxybutyryl-CoA epimerase: fadJ (ACLO_1634).
* N-Acetylornithine <=> N-Acetyl-L-glutamate 5-semialdehyde. N-Acetylornithine + 2-Oxoglutarate <=> N-Acetyl-L-glutamate 5-semialdehyde + L-Glutamate (R02283, EC 2.6.1.11). Catalysed by acetylornithine/N-succinyldiaminopimelate aminotransferase: argD (ACLO_0385).
* (S)-3-Hydroxybutanoyl-CoA <=> Crotonoyl-CoA. (S)-3-Hydroxybutanoyl-CoA <=> Crotonoyl-CoA + H2O (R03026, EC 4.2.1.17). Catalysed by 3-hydroxyacyl-CoA dehydrogenase / enoyl-CoA hydratase / 3-hydroxybutyryl-CoA epimerase: fadJ.
* 5-Phosphoribosylamine <=> 5'-Phosphoribosylglycinamide. ATP + 5-Phosphoribosylamine + Glycine <=> ADP + Orthophosphate + 5'-Phosphoribosylglycinamide (R04144, EC 6.3.4.13). Catalysed by phosphoribosylamine---glycine ligase: purD (ACLO_1384).
* 5'-Phosphoribosylglycinamide <=> 5'-Phosphoribosyl-N-formylglycinamide. 10-Formyltetrahydrofolate + 5'-Phosphoribosylglycinamide <=> Tetrahydrofolate + 5'-Phosphoribosyl-N-formylglycinamide (R04325, EC 2.1.2.2). Catalysed by phosphoribosylglycinamide formyltransferase 1: purN (ACLO_2659).
* 5'-Phosphoribosyl-N-formylglycinamide <=> 2-(Formamido)-N1-(5'-phosphoribosyl)acetamidine. ATP + 5'-Phosphoribosyl-N-formylglycinamide + L-Glutamine + H2O <=> ADP + Orthophosphate + 2-(Formamido)-N1-(5'-phosphoribosyl)acetamidine + L-Glutamate (R04463, EC 6.3.5.3). Catalysed by phosphoribosylformylglycinamidine synthase subunit PurS: purS (ACLO_2433); phosphoribosylformylglycinamidine synthase subunit PurQ / glutaminase: purQ; phosphoribosylformylglycinamidine synthase subunit PurL: purL (ACLO_1884).
* 2-(Formamido)-N1-(5'-phosphoribosyl)acetamidine <=> Aminoimidazole ribotide. ATP + 2-(Formamido)-N1-(5'-phosphoribosyl)acetamidine <=> ADP + Orthophosphate + Aminoimidazole ribotide (R04208, EC 6.3.3.1). Catalysed by phosphoribosylformylglycinamidine cyclo-ligase: purM (ACLO_0108).
* Aminoimidazole ribotide <=> 5-Carboxyamino-1-(5-phospho-D-ribosyl)imidazole. ATP + Aminoimidazole ribotide + HCO3- <=> ADP + Orthophosphate + 5-Carboxyamino-1-(5-phospho-D-ribosyl)imidazole (R07404, EC 6.3.4.18). Catalysed by 5-(carboxyamino)imidazole ribonucleotide synthase: purK (ACLO_0480).
* 5-Carboxyamino-1-(5-phospho-D-ribosyl)imidazole <=> 1-(5-Phospho-D-ribosyl)-5-amino-4-imidazolecarboxylate (R07405, EC 5.4.99.18). Catalysed by 5-(carboxyamino)imidazole ribonucleotide mutase: purE (ACLO_0481), purE2 (ACLO_2238).
* 1-(5-Phospho-D-ribosyl)-5-amino-4-imidazolecarboxylate <=> 1-(5'-Phosphoribosyl)-5-amino-4-(N-succinocarboxamide)-imidazole. ATP + 1-(5-Phospho-D-ribosyl)-5-amino-4-imidazolecarboxylate + L-Aspartate <=> ADP + Orthophosphate + 1-(5'-Phosphoribosyl)-5-amino-4-(N-succinocarboxamide)-imidazole (R04591, EC 6.3.2.6). Catalysed by phosphoribosylaminoimidazole-succinocarboxamide synthase: purC (ACLO_2434).
* 1-(5'-Phosphoribosyl)-5-amino-4-(N-succinocarboxamide)-imidazole <=> 1-(5'-Phosphoribosyl)-5-amino-4-imidazolecarboxamide. 1-(5'-Phosphoribosyl)-5-amino-4-(N-succinocarboxamide)-imidazole <=> Fumarate + 1-(5'-Phosphoribosyl)-5-amino-4-imidazolecarboxamide (R04559, EC 4.3.2.2). Catalysed by adenylosuccinate lyase: purB (ACLO_0011).
* 1-(5'-Phosphoribosyl)-5-amino-4-imidazolecarboxamide <=> 1-(5'-Phosphoribosyl)-5-formamido-4-imidazolecarboxamide. 10-Formyltetrahydrofolate + 1-(5'-Phosphoribosyl)-5-amino-4-imidazolecarboxamide <=> Tetrahydrofolate + 1-(5'-Phosphoribosyl)-5-formamido-4-imidazolecarboxamide (R04560, EC 2.1.2.3). Catalysed by phosphoribosylaminoimidazolecarboxamide formyltransferase / IMP cyclohydrolase: purH.
* 5'-Phosphoribosylglycinamide <=> 5'-Phosphoribosyl-N-formylglycinamide. Formate + ATP + 5'-Phosphoribosylglycinamide <=> ADP + Orthophosphate + 5'-Phosphoribosyl-N-formylglycinamide (R06974, EC 6.3.1.21). Catalysed by phosphoribosylglycinamide formyltransferase 2: purT (ACLO_0103).
* (2S,3S)-3-Hydroxy-2-methylbutanoyl-CoA <=> 2-Methylacetoacetyl-CoA. (2S,3S)-3-Hydroxy-2-methylbutanoyl-CoA + NAD+ <=> 2-Methylacetoacetyl-CoA + NADH + H+ (R04203, EC 1.1.1.35). Catalysed by 3-hydroxyacyl-CoA dehydrogenase / enoyl-CoA hydratase / 3-hydroxybutyryl-CoA epimerase: fadJ.
* (2S,3S)-3-Hydroxy-2-methylbutanoyl-CoA <=> 2-Methylbut-2-enoyl-CoA. (2S,3S)-3-Hydroxy-2-methylbutanoyl-CoA <=> 2-Methylbut-2-enoyl-CoA + H2O (R04204, EC 4.2.1.17). Catalysed by 3-hydroxyacyl-CoA dehydrogenase / enoyl-CoA hydratase / 3-hydroxybutyryl-CoA epimerase: fadJ.
* 2-Octaprenyl-6-methoxy-1,4-benzoquinone <=> 2-Octaprenyl-3-methyl-6-methoxy-1,4-benzoquinone. 2-Octaprenyl-6-methoxy-1,4-benzoquinone + S-Adenosyl-L-methionine <=> 2-Octaprenyl-3-methyl-6-methoxy-1,4-benzoquinone + S-Adenosyl-L-homocysteine (R04990). Catalysed by demethylmenaquinone methyltransferase / 2-methoxy-6-polyprenyl-1,4-benzoquinol methylase: ubiE.
* dTDP-6-deoxy-beta-L-talose <=> dTDP-L-rhamnose (R10279, EC 5.1.3.25). Catalysed by dTDP-L-rhamnose 4-epimerase: ACLO_2125.
* UDP-glucose <=> D-Glucose 1-phosphate. UTP + D-Glucose 1-phosphate <=> Diphosphate + UDP-glucose (R00289, EC 2.7.7.9). Catalysed by UTP--glucose-1-phosphate uridylyltransferase: galU (ACLO_0924).

Other genes on the map
* plsX (ACLO_0395): acyl phosphate synthase [K03621; EC 2.3.1.274]

Modules complete in this genome
* Valine/isoleucine biosynthesis, pyruvate => valine / 2-oxobutanoate => isoleucine (M00019)
* Cysteine biosynthesis, serine => cysteine (M00021)
* Shikimate pathway, phosphoenolpyruvate + erythrose-4P => chorismate (M00022)
* Tryptophan biosynthesis, chorismate => tryptophan (M00023)
* Histidine biosynthesis, PRPP => histidine (M00026)
* Pantothenate biosynthesis, valine/L-aspartate => pantothenate (M00119)
* Threonine biosynthesis, aspartate => homoserine => threonine (M00018)
* Heme biosynthesis, plants and bacteria, glutamate => heme (M00121)
* Leucine biosynthesis, 2-oxoisovalerate => 2-oxoisocaproate (M00432)
* dTDP-L-Rha biosynthesis, Glc-1P => dTDP-L-Rha (M00793)
